lipid IVA biosynthesis (H. pylori) in an organism or community that the file does not name
Subsystem of bin_003 (David-Lee86/min-com-choc), a genome-scale metabolic model of an organism or community that the file does not name. It holds 6 reactions and 6 genes.

reaction | equation | compartment | EC | gene rule | PMID
RXN-22246 | (3R)-3-hydroxyhexadecanoyl-[acp] + UDP-N-acetyl-α-D-glucosamine -> UDP-3-O-[(3R)-3-hydroxyhexanoyl]-N-acetyl-α-D-glucosamine + a soluble [acyl-carrier protein] | cytosol | - | bin_003_contig4_175659_176447_+ | -
RXN-22247 | UDP-3-O-[(3R)-3-hydroxyhexanoyl]-N-acetyl-α-D-glucosamine + H2O -> UDP-3-O-[(3R)-3-hydroxy-hexadecanoyl]-α-D-glucosamine + acetate | cytosol | - | bin_003_contig4_78622_79539_+ | -
RXNI-27 | a (3R)-3-hydroxyoctadecanoyl-[acp] + UDP-3-O-[(3R)-3-hydroxy-hexadecanoyl]-α-D-glucosamine -> UDP-2-N-[(3R)-3-hydroxyoctadecanoyl]-3-O-[(3R)-3-hydroxyhexadecanoyl]-α-D-glucosamine + a soluble [acyl-carrier protein] + H+ | cytosol | - | bin_003_contig4_173980_175005_+ | -
RXN2DNV-2 | lipid X (H. pylori) + UDP-2-N-[(3R)-3-hydroxyoctadecanoyl]-3-O-[(3R)-3-hydroxyhexadecanoyl]-α-D-glucosamine -> lipid A disaccharide (H. pylori) + UDP + H+ | cytosol | - | bin_003_contig4_176451_177599_+ | -
RXN2DNV-3 | lipid A disaccharide (H. pylori) + ATP -> lipid IVA (H. pylori) + ADP + H+ | cytosol | - | bin_003_contig12_377464_378465_- | -
RXN2DNV-1 | UDP-2-N-[(3R)-3-hydroxyoctadecanoyl]-3-O-[(3R)-3-hydroxyhexadecanoyl]-α-D-glucosamine + H2O -> lipid X (H. pylori) + UMP + 2 H+ | cytosol | - | bin_003_contig10_260005_260721_+ | -

Genes: bin_003_contig4_78622_79539_+, bin_003_contig12_377464_378465_-, bin_003_contig4_176451_177599_+, bin_003_contig4_175659_176447_+, bin_003_contig4_173980_175005_+, bin_003_contig10_260005_260721_+